Cardiolipin Biosynthesis CL(i-12:0/16:0/i-16:0/25:0) (SMP0686168)

Organism: Rattus norvegicus
Category: Metabolite Pathway / Metabolic
Propagated by homology from SMP0235298

Summary:
Cardiolipin (CL) is an important component of the inner mitochondrial membrane where it constitutes about 20% of the total lipid composition. It is essential for the optimal function of numerous enzymes that are involved in mitochondrial energy metabolism (Wikipedia). Cardiolipin biosynthesis occurs mainly in the mitochondria, but there also exists an alternative synthesis route for CDP-diacylglycerol that takes place in the endoplasmic reticulum. This second route may supplement this pathway. All membrane-localized enzymes are coloured dark green in the image. First, dihydroxyacetone phosphate (or glycerone phosphate) from glycolysis is used by the cytosolic enzyme glycerol-3-phosphate dehydrogenase [NAD(+)] to synthesize sn-glycerol 3-phosphate. Second, the mitochondrial outer membrane enzyme glycerol-3-phosphate acyltransferase esterifies an acyl-group to the sn-1 position of sn-glycerol 3-phosphate to form 1-acyl-sn-glycerol 3-phosphate (lysophosphatidic acid or LPA). Third, the enzyme 1-acyl-sn-glycerol-3-phosphate acyltransferase converts LPA into phosphatidic acid (PA or 1,2-diacyl-sn-glycerol 3-phosphate) by esterifying an acyl-group to the sn-2 position of the glycerol backbone. PA is then transferred to the inner mitochondrial membrane to continue cardiolipin synthesis. Fourth, magnesium-dependent phosphatidate cytidylyltransferase catalyzes the conversion of PA into CDP-diacylglycerol. Fifth, CDP-diacylglycerol--glycerol-3-phosphate 3-phosphatidyltransferase synthesizes phosphatidylglycerophosphate (PGP). Sixth, phosphatidylglycerophosphatase and protein-tyrosine phosphatase dephosphorylates PGP to form phosphatidylglycerol (PG). Last, cardiolipin synthase catalyzes the synthesis of cardiolipin by transferring a phosphatidyl group from a second CDP-diacylglycerol to PG. It requires a divalent metal cation cofactor.

References:
PMID 15057822, PMID 22673903, PMID 15489334, PMID 15632090